Nicotinate and nicotinamide metabolism in Clostridium sp. CAG:58
Subsystem of 1262824.0 (lanl/friendlyNets), a genome-scale metabolic model of Clostridium sp. CAG:58. It holds 13 reactions and 12 genes.
The model file names no subsystems; reactions are grouped by the subsystem or pathway that their identifiers have in BiGG, VMH, KEGG or MetaCyc, so a group may be only a fragment of its pathway.

- H2O + NAD -> AMP + 2 H+ + Nicotinamide ribonucleotide in the cytosol. NAD+ phosphohydrolase (EC 3.6.1.22, 3.6.1.9), encoded by CDC48905.1.
- Nicotinamide ribonucleotide + H2O -> N-Ribosylnicotinamide + Phosphate in the cytosol. Nicotinamide ribonucleotide phosphohydrolase (EC 3.1.3.5), encoded by CDC45199.1.
- Phosphate + N-Ribosylnicotinamide <-> H+ + Nicotinamide + Ribose 1-phosphate in the cytosol. N-Ribosylnicotinamide:orthophosphate ribosyltransferase (EC 2.4.2.1), encoded by CDC50468.1 or CDC44951.1.
- Nicotinamide + H2O -> Niacin + NH3 in the cytosol. Nicotinamide amidohydrolase (EC 3.5.1.19, 3.5.1.4), encoded by CDC49307.1.
- H2O + ATP + PRPP + Niacin -> ADP + Phosphate + PPi + H+ + Nicotinate ribonucleotide in the cytosol. nicotinic acid mononucleotide pyrophosphorylase (EC 2.4.2.11, 6.3.4.21), encoded by CDC50271.1.
- Nicotinate ribonucleotide + H2O -> Nicotinate D-ribonucleoside + Phosphate in the cytosol. Nicotinate D-ribonucleotide phosphohydrolase (EC 3.1.3.5), encoded by CDC45146.1 or CDC45199.1.
- Phosphate + Nicotinate D-ribonucleoside <-> H+ + Niacin + Ribose 1-phosphate in the cytosol. Nicotinate D-ribonucleoside:orthophosphate ribosyltransferase (EC 2.4.2.1), encoded by CDC50468.1 or CDC44951.1.
- PPi + Nicotinate ribonucleotide <-> PRPP + Niacin in the cytosol. Nicotinate D-ribonucleotide:diphosphate phosphoribosyltransferase (EC 2.4.2.11), encoded by CDC50271.1.
- H2O + Nicotinamide ribonucleotide <-> NH3 + Nicotinate ribonucleotide in the cytosol. Nicotinamide-D-ribonucleotide amidohydrolase (EC 3.5.1.42), encoded by CDC50446.1 or CDC50447.1.
- ATP + Nicotinate ribonucleotide <-> Deamido-NAD + PPi in the cytosol. ATP:nicotinamide-nucleotide adenylyltransferase (EC 2.7.7.1, 2.7.7.18), encoded by CDC44553.1.
- ATP + NH3 + Deamido-NAD -> NAD + PPi + AMP + 2 H+ in the cytosol. deamido-NAD+:ammonia ligase (AMP-forming) (EC 6.3.1.5, 6.3.5.1), encoded by CDC48563.1.
- ATP + Nicotinamide ribonucleotide -> NAD + PPi in the cytosol. ATP:nicotinamide-nucleotide adenylyltransferase (EC 2.7.7.1, 2.7.7.18), encoded by CDC44553.1.
- ATP + NAD -> NADP + ADP + H+ in the cytosol. ATP:NAD+ 2'-phosphotransferase (EC 2.7.1.23), encoded by CDC47929.1.

Genes: CDC45146.1, CDC45199.1, CDC50446.1, CDC50447.1, CDC49307.1, CDC44553.1, CDC50468.1, CDC44951.1, CDC50271.1, CDC48905.1, CDC47929.1, CDC48563.1